Inositol phosphate metabolism in Shigella dysenteriae 225 75
Subsystem of AGORA2 Shigella dysenteriae 225 75, a genome-scale metabolic model of Shigella dysenteriae 225 75, version 2.01. It holds 3 reactions and 1 gene.

- H2O + 1D-myo-inositol 1-phosphate(2-) -> myo-inositol + phosphate in the cytosol. Myo-Inositol 1-Phosphatase (EC 3.1.3.25), encoded by BD80_RS08630. Rhea 27673; KEGG R01185; MetaNetX MNXR101570.
- H2O + 1D-myo-inositol 3-phosphate(2-) -> myo-inositol + phosphate in the cytosol. Myo-Inositol 3-Phosphatase (EC 3.1.3.25), encoded by BD80_RS08630. Rhea 30742; KEGG R01187; MetaNetX MNXR101574.
- H2O + 1D-myo-inositol 4-phosphate(2-) -> myo-inositol + phosphate in the cytosol. Myo-Inositol 4-Phosphatase (EC 3.1.3.25), encoded by BD80_RS08630. Rhea 30738; KEGG R01186; MetaNetX MNXR101579.